Glycine, serine, alanine, and threonine metabolism in an organism or community that the file does not name
Subsystem of MegaModel for ASV00362;seqs=60408;samples=206 from 1 members (ModelSEED/MicrobiomeNotebooks), a genome-scale metabolic model of an organism or community that the file does not name. It holds 4 reactions and 6 genes.
The model file names no subsystems; reactions are grouped by the subsystem or pathway that their identifiers have in BiGG, VMH, KEGG or MetaCyc, so a group may be only a fragment of its pathway.

1. aspartate kinase, irreversible (ASPKi)
   L-aspartate + ATP -> 4-Phospho-L-aspartate + ADP  (cytosol)
   Genes: Guyana_massiliensis_LF_3.RAST.CDS.229

2. homoserine dehydrogenase (NADH) (HSDx), EC 1.1.1.3
   L-homoserine + NAD+ <-> L-Aspartate 4-semialdehyde + H+ + NADH  (cytosol)
   Genes: Guyana_massiliensis_LF_3.RAST.CDS.2396

3. 3-Phospho-D-glycerateNAD+ 2-oxidoreductase (PGCDr), EC 1.1.1.95
   3-Phospho-D-glycerate + NAD+ <-> 3-phosphonatooxypyruvate(3-) + H+ + NADH  (cytosol)
   Genes: Guyana_massiliensis_LF_3.RAST.CDS.1022 or Guyana_massiliensis_LF_3.RAST.CDS.1765 or Guyana_massiliensis_LF_3.RAST.CDS.1829

4. Threonine aldolase (THRAi)
   L-threonine -> Acetaldehyde + Glycine  (cytosol)
   Genes: Guyana_massiliensis_LF_3.RAST.CDS.992

Genes: Guyana_massiliensis_LF_3.RAST.CDS.229, Guyana_massiliensis_LF_3.RAST.CDS.2396, Guyana_massiliensis_LF_3.RAST.CDS.1022, Guyana_massiliensis_LF_3.RAST.CDS.1765, Guyana_massiliensis_LF_3.RAST.CDS.1829, Guyana_massiliensis_LF_3.RAST.CDS.992